SRR9220393.asm1 (Gibbons-Lab/2021_microbiome_course_data): Nucleotides and nucleic acids
Organism: an organism or community that the file does not name
5 reactions and 5 genes.
The model file names no subsystems; reactions are grouped by the subsystem or pathway that their identifiers have in BiGG, VMH, KEGG or MetaCyc, so a group may be only a fragment of its pathway.

1. 3  nucleotidase  guanosine 3  phosphate, EC 3.1.3.6
   Guanosine 3 phosphate + H2O <-> Guanosine + Phosphate  (cytosol)
   Genes: k141_18_17

2. Deoxycytidine kinase, EC 2.7.1.145, 2.7.1.213, 2.7.1.74
   ATP + Deoxycytidine -> ADP + DCMP + H+  (cytosol)
   Genes: k141_174_25

3. Phosphoribosylformylglycinamidine synthase, EC 6.3.5.3
   ATP + N2-Formyl-N1-(5-phospho-D-ribosyl)glycinamide + L-Glutamine + H2O -> ADP + 2-(Formamido)-N1-(5-phospho-D-ribosyl)acetamidine + L-Glutamate + 2 H+ + Phosphate  (cytosol)
   Genes: k141_227_38

4. Phosphoribosylaminoimidazole synthetase, EC 6.3.3.1
   ATP + 2-(Formamido)-N1-(5-phospho-D-ribosyl)acetamidine -> ADP + 5-amino-1-(5-phospho-D-ribosyl)imidazole + H+ + Phosphate  (cytosol)
   Genes: k141_124_42

5. Uricase, EC 1.7.3.3
   2 H2O + O2 + Urate -> Allantoin + CO2 + Hydrogen peroxide  (cytosol)
   Genes: k141_125_72

Genes: k141_18_17, k141_174_25, k141_124_42, k141_227_38, k141_125_72